# Microbial metabolism in diverse environments - Aedes aegypti (yellow fever mosquito)
KEGG pathway aag01120
Organism: Aedes aegypti (yellow fever mosquito) (Eukaryotes > Animals > Insects > Diptera)
Projected from a reference pathway through KEGG orthologs, so not all of it need apply to this organism.
Class: Pathway map

[Pentose phosphate pathway (Pentose phosphate cycle) (module M00004, complete in this genome)]
(1) beta-D-Glucose 6-phosphate <=> D-Glucono-1,5-lactone 6-phosphate. beta-D-Glucose 6-phosphate + NADP+ <=> D-Glucono-1,5-lactone 6-phosphate + NADPH + H+ (R02736, EC 1.1.1.363, 1.1.1.49). Catalysed by glucose-6-phosphate 1-dehydrogenase: Zw (5572093). Alternatively: beta-D-Glucose 6-phosphate + NAD+ <=> D-Glucono-1,5-lactone 6-phosphate + NADH + H+ (R10907, EC 1.1.1.363). Catalysed by glucose-6-phosphate 1-dehydrogenase: Zw.
(2) D-Glucono-1,5-lactone 6-phosphate <=> 6-Phospho-D-gluconate. D-Glucono-1,5-lactone 6-phosphate + H2O <=> 6-Phospho-D-gluconate (R02035, EC 3.1.1.31). Catalysed by 6-phosphogluconolactonase: 5563882.
(3) 6-Phospho-D-gluconate <=> D-Ribulose 5-phosphate. 6-Phospho-D-gluconate + NADP+ <=> D-Ribulose 5-phosphate + CO2 + NADPH + H+ (R01528, EC 1.1.1.44). Catalysed by 6-phosphogluconate dehydrogenase: Pgd (5567259). Alternatively: 6-Phospho-D-gluconate + NAD+ <=> D-Ribulose 5-phosphate + CO2 + NADH + H+ (R10221, EC 1.1.1.343). Catalysed by 6-phosphogluconate dehydrogenase: Pgd.
(4) D-Ribulose 5-phosphate <=> D-Xylulose 5-phosphate (R01529, EC 5.1.3.1). Catalysed by ribulose-phosphate 3-epimerase: Rpe (5573466).
(5) From the product of step 3: D-Ribulose 5-phosphate <=> D-Ribose 5-phosphate. D-Ribose 5-phosphate <=> D-Ribulose 5-phosphate (R01056, EC 5.3.1.6). Catalysed by ribose 5-phosphate isomerase A: Rpi (5575082).
(6) D-Ribose 5-phosphate + D-Xylulose 5-phosphate <=> Sedoheptulose 7-phosphate + D-Glyceraldehyde 3-phosphate. Sedoheptulose 7-phosphate + D-Glyceraldehyde 3-phosphate <=> D-Ribose 5-phosphate + D-Xylulose 5-phosphate (R01641, EC 2.2.1.1). Catalysed by transketolase: 5564768.
(7) Sedoheptulose 7-phosphate + D-Glyceraldehyde 3-phosphate <=> D-Erythrose 4-phosphate + D-Fructose 6-phosphate (R08575, EC 2.2.1.2). Catalysed by transaldolase: Taldo (5571930).
(8) D-Erythrose 4-phosphate + D-Xylulose 5-phosphate <=> D-Fructose 6-phosphate + D-Glyceraldehyde 3-phosphate. D-Fructose 6-phosphate + D-Glyceraldehyde 3-phosphate <=> D-Erythrose 4-phosphate + D-Xylulose 5-phosphate (R01067, EC 2.2.1.1). Catalysed by transketolase: 5564768.
(9) D-Fructose 6-phosphate <=> alpha-D-Glucose 6-phosphate. alpha-D-Glucose 6-phosphate <=> D-Fructose 6-phosphate (R13199, EC 5.3.1.9). Catalysed by glucose-6-phosphate isomerase: Pgi (5577095).
(10) alpha-D-Glucose 6-phosphate <=> beta-D-Glucose 6-phosphate (R02739, EC 5.1.3.15, 5.3.1.9). Catalysed by glucose-6-phosphate 1-epimerase: 5579488; glucose-6-phosphate isomerase: Pgi.

[Reductive pentose phosphate cycle (Calvin cycle) (module M00165, partly present)]
(1) CO2 + D-Ribulose 1,5-bisphosphate <=> 3-Phospho-D-glycerate. Reaction R00024. No gene is listed for this step.
(2) 3-Phospho-D-glycerate <=> 3-Phospho-D-glyceroyl phosphate. ATP + 3-Phospho-D-glycerate <=> ADP + 3-Phospho-D-glyceroyl phosphate (R01512, EC 2.7.2.3). Catalysed by phosphoglycerate kinase: Pgk (5565774).
(3) 3-Phospho-D-glyceroyl phosphate <=> D-Glyceraldehyde 3-phosphate. D-Glyceraldehyde 3-phosphate + Orthophosphate + NAD+ <=> 3-Phospho-D-glyceroyl phosphate + NADH + H+ (R01061, EC 1.2.1.12). Catalysed by glyceraldehyde 3-phosphate dehydrogenase (phosphorylating): 23687404.
(4) D-Glyceraldehyde 3-phosphate <=> Glycerone phosphate (R01015, EC 5.3.1.1). Catalysed by triosephosphate isomerase (TIM): Tpi (5580166).
(5) D-Glyceraldehyde 3-phosphate + Glycerone phosphate <=> D-Fructose 1,6-bisphosphate. D-Fructose 1,6-bisphosphate <=> Glycerone phosphate + D-Glyceraldehyde 3-phosphate (R01068, EC 4.1.2.13). Catalysed by fructose-bisphosphate aldolase, class I: Ald1 (5567031).
(6) D-Fructose 1,6-bisphosphate <=> D-Fructose 6-phosphate. Reaction R00762. No gene is listed for this step.
(7) D-Fructose 6-phosphate + D-Glyceraldehyde 3-phosphate <=> D-Erythrose 4-phosphate + D-Xylulose 5-phosphate. Reaction R01067 (5564768), as in step 8 of module M00004.
(8) D-Erythrose 4-phosphate + Glycerone phosphate <=> Sedoheptulose 1,7-bisphosphate. Sedoheptulose 1,7-bisphosphate <=> Glycerone phosphate + D-Erythrose 4-phosphate (R01829, EC 4.1.2.13). Catalysed by fructose-bisphosphate aldolase, class I: Ald1.
(9) From the product of step 7: D-Erythrose 4-phosphate + D-Fructose 6-phosphate <=> Sedoheptulose 7-phosphate + D-Glyceraldehyde 3-phosphate. Reaction R08575 (Taldo), as in step 7 of module M00004.
(10) From the product of step 8: Sedoheptulose 1,7-bisphosphate <=> Sedoheptulose 7-phosphate. Reaction R01845. No gene is listed for this step.
(11) Sedoheptulose 7-phosphate + D-Glyceraldehyde 3-phosphate <=> D-Ribose 5-phosphate + D-Xylulose 5-phosphate. Reaction R01641 (5564768), as in step 6 of module M00004.
(12) D-Ribose 5-phosphate <=> D-Ribulose 5-phosphate. Reaction R01056 (Rpi), as in step 5 of module M00004.
(13) From the product of step 11: D-Xylulose 5-phosphate <=> D-Ribulose 5-phosphate. Reaction R01529 (Rpe), as in step 4 of module M00004.
(14) D-Ribulose 5-phosphate <=> D-Ribulose 1,5-bisphosphate. Reaction R01523. No gene is listed for this step.

[Further reactions]
* Acetyl-CoA <=> Malonyl-CoA. ATP + Acetyl-CoA + HCO3- <=> ADP + Orthophosphate + Malonyl-CoA (R00742, EC 6.4.1.2). Catalysed by acetyl-CoA carboxylase / biotin carboxylase 1: ACC (5567854).
* 3-Hydroxypropionyl-CoA <=> Propenoyl-CoA. 3-Hydroxypropionyl-CoA <=> Propenoyl-CoA + H2O (R03045, EC 4.2.1.17). Catalysed by enoyl-CoA hydratase: Echs1 (5563904); enoyl-CoA hydratase / long-chain 3-hydroxyacyl-CoA dehydrogenase: Mtpalpha (5572923).
* Succinate <=> Fumarate. Quinone + Succinate <=> Hydroquinone + Fumarate (R02164, EC 1.3.5.1). Catalysed by succinate dehydrogenase (ubiquinone) flavoprotein subunit: 5575223; succinate dehydrogenase (ubiquinone) iron-sulfur subunit: SdhB (5573238); succinate dehydrogenase (ubiquinone) cytochrome b560 subunit: SdhC (5571173); succinate dehydrogenase (ubiquinone) membrane anchor subunit: SdhD (5573489), 5574503.
* Fumarate <=> (S)-Malate. (S)-Malate <=> Fumarate + H2O (R01082, EC 4.2.1.2). Catalysed by fumarate hydratase, class II: 5570205.
* Crotonoyl-CoA <=> (S)-3-Hydroxybutanoyl-CoA. (S)-3-Hydroxybutanoyl-CoA <=> Crotonoyl-CoA + H2O (R03026, EC 4.2.1.17). Catalysed by enoyl-CoA hydratase: Echs1; enoyl-CoA hydratase / long-chain 3-hydroxyacyl-CoA dehydrogenase: Mtpalpha.
* (S)-3-Hydroxybutanoyl-CoA <=> Acetoacetyl-CoA. (S)-3-Hydroxybutanoyl-CoA + NAD+ <=> Acetoacetyl-CoA + NADH + H+ (R01975, EC 1.1.1.35). Catalysed by 3-hydroxyacyl-CoA dehydrogenase: 5576217.
* Acetoacetyl-CoA <=> Acetyl-CoA. 2 Acetyl-CoA <=> CoA + Acetoacetyl-CoA (R00238, EC 2.3.1.9). Catalysed by acetyl-CoA C-acetyltransferase: Acat1 (5568202), Acat2 (5568498).
* Pyruvate <=> Oxaloacetate. ATP + Pyruvate + HCO3- <=> ADP + Orthophosphate + Oxaloacetate (R00344, EC 6.4.1.1). Catalysed by pyruvate carboxylase: PCB (5572254).
* Oxaloacetate <=> (S)-Malate. (S)-Malate + NAD+ <=> Oxaloacetate + NADH + H+ (R00342, EC 1.1.1.37). Catalysed by malate dehydrogenase: Mdh1 (5569520); malate dehydrogenase: 5570233.
* 2-Oxoglutarate <=> Isocitrate. Isocitrate + NADP+ <=> 2-Oxoglutarate + CO2 + NADPH + H+ (R00267, EC 1.1.1.42). Catalysed by isocitrate dehydrogenase: 110677952, Idh (5566298), 5576561.
* Isocitrate <=> cis-Aconitate. Isocitrate <=> cis-Aconitate + H2O (R01900, EC 4.2.1.3). Catalysed by aconitate hydratase: 5570276, mAcon1 (5580315).
* cis-Aconitate <=> Citrate. Citrate <=> cis-Aconitate + H2O (R01325, EC 4.2.1.3). Catalysed by aconitate hydratase: 5570276, mAcon1.
* Citrate <=> Acetyl-CoA. ATP + Citrate + CoA <=> ADP + Orthophosphate + Acetyl-CoA + Oxaloacetate (R00352, EC 2.3.3.8). Catalysed by ATP citrate (pro-S)-lyase: ATPCL (5564509).
* Oxaloacetate + Acetyl-CoA <=> Citrate. Citrate + CoA <=> Acetyl-CoA + H2O + Oxaloacetate (R00351, EC 2.3.3.1). Catalysed by citrate synthase: kdn (5575386).
* Isocitrate <=> Oxalosuccinate. Isocitrate + NADP+ <=> Oxalosuccinate + NADPH + H+ (R01899, EC 1.1.1.42). Catalysed by isocitrate dehydrogenase: 110677952, Idh, 5576561.
* Oxalosuccinate <=> 2-Oxoglutarate. Oxalosuccinate <=> 2-Oxoglutarate + CO2 (R00268, EC 1.1.1.42). Catalysed by isocitrate dehydrogenase: 110677952, Idh, 5576561.
* 2-Oxoglutarate <=> L-Glutamate. L-Glutamate + NADP+ + H2O <=> 2-Oxoglutarate + Ammonia + NADPH + H+ (R00248, EC 1.4.1.3). Catalysed by glutamate dehydrogenase (NAD(P)+): Gdh (5573374), bb8 (5578916).
* Glutaryl-CoA <=> Crotonoyl-CoA. Glutaryl-CoA + Electron-transferring flavoprotein <=> Crotonoyl-CoA + Reduced electron-transferring flavoprotein + CO2 (R02488, EC 1.3.8.6). Catalysed by glutaryl-CoA dehydrogenase: 5565282.
* Glycine <=> L-Serine. 5,10-Methylenetetrahydrofolate + Glycine + H2O <=> Tetrahydrofolate + L-Serine (R00945, EC 2.1.2.1). Catalysed by glycine hydroxymethyltransferase: Shmt (5574978).
* L-Serine <=> Hydroxypyruvate. L-Serine + Glyoxylate <=> Hydroxypyruvate + Glycine (R00588, EC 2.6.1.45). Catalysed by alanine-glyoxylate transaminase / serine-glyoxylate transaminase / serine-pyruvate transaminase: Agxt (5573438), 5578354.
* Hydroxypyruvate <=> D-Glycerate. D-Glycerate + NAD+ <=> Hydroxypyruvate + NADH + H+ (R01388, EC 1.1.1.81). Catalysed by glyoxylate/hydroxypyruvate reductase: 5564976, 5565000, 5572232.
* D-Glycerate <=> 2-Phospho-D-glycerate. D-Glycerate + ATP <=> 2-Phospho-D-glycerate + ADP (R08572, EC 2.7.1.165). Catalysed by glycerate 2-kinase: 5572654.
* 2-Phospho-D-glycerate <=> Phosphoenolpyruvate. 2-Phospho-D-glycerate <=> Phosphoenolpyruvate + H2O (R00658, EC 4.2.1.11). Catalysed by enolase 1/2/3: Eno (5571664).
* 5-Carboxy-2-pentenoyl-CoA <=> (3S)-3-Hydroxyadipyl-CoA. 5-Carboxy-2-pentenoyl-CoA + H2O <=> (3S)-3-Hydroxyadipyl-CoA (R06942, EC 4.2.1.17). Catalysed by enoyl-CoA hydratase: Echs1; enoyl-CoA hydratase / long-chain 3-hydroxyacyl-CoA dehydrogenase: Mtpalpha.
* (3S)-3-Hydroxyadipyl-CoA <=> 3-Oxoadipyl-CoA. (3S)-3-Hydroxyadipyl-CoA + NAD+ <=> 3-Oxoadipyl-CoA + NADH + H+ (R06941, EC 1.1.1.35). Catalysed by 3-hydroxyacyl-CoA dehydrogenase: 5576217.
* Oxaloacetate <=> L-Aspartate. L-Aspartate + 2-Oxoglutarate <=> Oxaloacetate + L-Glutamate (R00355, EC 2.6.1.1). Catalysed by aspartate aminotransferase, cytoplasmic: Got1 (5576532); aspartate aminotransferase, mitochondrial: Got2 (5574496).
* Pyruvate <=> L-Alanine. L-Alanine + 2-Oxoglutarate <=> Pyruvate + L-Glutamate (R00258, EC 2.6.1.2). Catalysed by alanine transaminase: 5572541, 5572547.
* Acetate <=> Acetyl-CoA. ATP + Acetate + CoA <=> AMP + Diphosphate + Acetyl-CoA (R00235, EC 6.2.1.1). Catalysed by acetyl-CoA synthetase: AcCoAS (5575142).
* Formate + Tetrahydrofolate <=> 10-Formyltetrahydrofolate. Tetrahydrofolate + Formate + ATP <=> ADP + Orthophosphate + 10-Formyltetrahydrofolate (R00943, EC 6.3.4.3). Catalysed by methylenetetrahydrofolate dehydrogenase (NADP+) / methenyltetrahydrofolate cyclohydrolase / formyltetrahydrofolate synthetase: pug (5567414).
* 10-Formyltetrahydrofolate <=> 5,10-Methenyltetrahydrofolate. 5,10-Methenyltetrahydrofolate + H2O <=> 10-Formyltetrahydrofolate + H+ (R01655, EC 3.5.4.9). Catalysed by methylenetetrahydrofolate dehydrogenase (NADP+) / methenyltetrahydrofolate cyclohydrolase / formyltetrahydrofolate synthetase: pug.
* 5,10-Methenyltetrahydrofolate <=> 5,10-Methylenetetrahydrofolate. 5,10-Methylenetetrahydrofolate + NADP+ <=> 5,10-Methenyltetrahydrofolate + NADPH (R01220, EC 1.5.1.5). Catalysed by methylenetetrahydrofolate dehydrogenase (NADP+) / methenyltetrahydrofolate cyclohydrolase / formyltetrahydrofolate synthetase: pug.
* (2R)-3-Sulfolactate <=> 3-Sulfopyruvate. (2R)-3-Sulfolactate + NAD+ <=> 3-Sulfopyruvate + NADH + H+ (R07136, EC 1.1.1.37). Catalysed by malate dehydrogenase: Mdh1; malate dehydrogenase: 5570233.
* 3-Oxopropanoate <=> Acetyl-CoA. 3-Oxopropanoate + CoA + NAD+ <=> Acetyl-CoA + CO2 + NADH + H+ (R00705, EC 1.2.1.18, 1.2.1.27). Catalysed by malonate-semialdehyde dehydrogenase (acetylating) / methylmalonate-semialdehyde dehydrogenase: 5568558.
* 3-Oxopropanoate <=> Acetyl-CoA. 3-Oxopropanoate + CoA + NADP+ <=> Acetyl-CoA + CO2 + NADPH + H+ (R00706, EC 1.2.1.18). Catalysed by malonate-semialdehyde dehydrogenase (acetylating) / methylmalonate-semialdehyde dehydrogenase: 5568558.
* Glycerone <=> Glycerone phosphate. ATP + Glycerone <=> ADP + Glycerone phosphate (R01011, EC 2.7.1.29). Catalysed by triose/dihydroxyacetone kinase / FAD-AMP lyase (cyclizing): 5577462.
* D-Fructose 6-phosphate <=> D-Fructose 1,6-bisphosphate. ATP + D-Fructose 6-phosphate <=> ADP + D-Fructose 1,6-bisphosphate (R00756, EC 2.7.1.11). Catalysed by 6-phosphofructokinase 1: Pfk (5568472).
* (S)-Malate <=> Pyruvate + CO2. (S)-Malate + NADP+ <=> Pyruvate + CO2 + NADPH + H+ (R00216, EC 1.1.1.40). Catalysed by malate dehydrogenase (oxaloacetate-decarboxylating)(NADP+): Men (5567037), 5568365, 5568366.
* Sulfate <=> Adenylyl sulfate. ATP + Sulfate <=> Diphosphate + Adenylyl sulfate (R00529, EC 2.7.7.4). Catalysed by 3'-phosphoadenosine 5'-phosphosulfate synthase: Papss (5566724).
* Adenylyl sulfate <=> 3'-Phosphoadenylyl sulfate. ATP + Adenylyl sulfate <=> ADP + 3'-Phosphoadenylyl sulfate (R00509, EC 2.7.1.25). Catalysed by 3'-phosphoadenosine 5'-phosphosulfate synthase: Papss.
* Acetaldehyde <=> Acetate. Acetaldehyde + NAD+ + H2O <=> Acetate + NADH + H+ (R00710, EC 1.2.1.3). Catalysed by aldehyde dehydrogenase (NAD+): 5563729, Aldh (5571397), 5572673, 5575933; aldehyde dehydrogenase family 7 member A1: 110678056, 5575285.
* Acetaldehyde <=> Acetate. Acetaldehyde + NADP+ + H2O <=> Acetate + NADPH + H+ (R00711, EC 1.2.1.5). Catalysed by aldehyde dehydrogenase (NAD(P)+): Aldh-III (5575931).
* Glycolate <=> Glyoxylate. Glycolate + NADP+ <=> Glyoxylate + NADPH + H+ (R00465, EC 1.1.1.79). Catalysed by glyoxylate/hydroxypyruvate reductase: 5564976, 5565000, 5572232.
* Glycolate <=> Glyoxylate. Glycolate + Oxygen <=> Glyoxylate + Hydrogen peroxide (R00475, EC 1.1.3.15). Catalysed by (S)-2-hydroxy-acid oxidase: 5565206, Hao (5565220).
* 3-Hydroxypropanoate <=> 3-Oxopropanoate. 3-Hydroxypropanoate + NAD+ <=> 3-Oxopropanoate + NADH + H+ (R01608, EC 1.1.1.59). Catalysed by 3-hydroxyisobutyrate/3-hydroxypropionate dehydrogenase: 5578900.
* Succinate <=> Succinyl-CoA. ITP + Succinate + CoA <=> IDP + Orthophosphate + Succinyl-CoA (R00727, EC 6.2.1.4). Catalysed by succinyl-CoA synthetase alpha subunit: Scsalpha1 (5568430); succinyl-CoA synthetase beta subunit: ScsbetaG (5566668), ScsbetaA (5575274).
* Fumarate + Acetoacetate <=> 4-Fumarylacetoacetate. Acetoacetate + Fumarate <=> 4-Fumarylacetoacetate + H2O (R01364, EC 3.7.1.2). Catalysed by fumarylacetoacetase: Faa (5575654).
* (S)-Malate <=> Glyoxylate. (S)-Malate + CoA <=> Acetyl-CoA + H2O + Glyoxylate (R00472, EC 2.3.3.9). Catalysed by malate synthase: 5576999.
* Pyruvate <=> Phosphoenolpyruvate. ATP + Pyruvate <=> ADP + Phosphoenolpyruvate (R00200, EC 2.7.1.40). Catalysed by pyruvate kinase: 110677892, 5565629.
* Pyruvate <=> Acetyl-CoA. Pyruvate + CoA + NAD+ <=> Acetyl-CoA + CO2 + NADH + H+ (R00209, EC 1.2.1.104). Catalysed by pyruvate dehydrogenase E1 component subunit alpha: 5566309, 5578303; pyruvate dehydrogenase E1 component subunit beta: Pdhb (5564584); dihydrolipoyl dehydrogenase: 5568521; pyruvate dehydrogenase E2 component (dihydrolipoyllysine-residue acetyltransferase): muc (5564492).
* Succinate semialdehyde <=> Succinate. Succinate semialdehyde + NAD+ + H2O <=> Succinate + NADH + H+ (R00713, EC 1.2.1.24). Catalysed by succinate-semialdehyde dehydrogenase: Ssadh (5565255).
* Oxaloacetate <=> Phosphoenolpyruvate. GTP + Oxaloacetate <=> GDP + Phosphoenolpyruvate + CO2 (R00431, EC 4.1.1.32). Catalysed by phosphoenolpyruvate carboxykinase (GTP): 5563575, 5563586, 5563591.
* Oxaloacetate <=> Phosphoenolpyruvate. ITP + Oxaloacetate <=> IDP + Phosphoenolpyruvate + CO2 (R00726, EC 4.1.1.32). Catalysed by phosphoenolpyruvate carboxykinase (GTP): 5563575, 5563586, 5563591.
* L-Glutamate <=> L-Glutamine. 2 L-Glutamate + NAD+ <=> L-Glutamine + 2-Oxoglutarate + NADH + H+ (R00093, EC 1.4.1.14). Catalysed by glutamate synthase (NADH): 5565246.
* L-Glutamate <=> 2-Oxoglutarate. L-Glutamate + NAD+ + H2O <=> 2-Oxoglutarate + Ammonia + NADH + H+ (R00243, EC 1.4.1.3). Catalysed by glutamate dehydrogenase (NAD(P)+): Gdh, bb8.
* 2-Oxoglutarate <=> Succinyl-CoA. 2-Oxoglutarate + CoA + NAD+ <=> Succinyl-CoA + CO2 + NADH + H+ (R08549, EC 1.2.1.105). Catalysed by 2-oxoglutarate dehydrogenase E1 component: Nc73EF (5568292); dihydrolipoyl dehydrogenase: 5568521; 2-oxoglutarate dehydrogenase E2 component (dihydrolipoamide succinyltransferase): 5575986.
* L-Glutamate <=> 4-Aminobutanoate. L-Glutamate <=> 4-Aminobutanoate + CO2 (R00261, EC 4.1.1.15). Catalysed by glutamate decarboxylase: Gad1 (5575655).
* 4-Aminobutanoate <=> Succinate semialdehyde. 4-Aminobutanoate + 2-Oxoglutarate <=> Succinate semialdehyde + L-Glutamate (R01648, EC 2.6.1.19). Catalysed by 4-aminobutyrate aminotransferase / (S)-3-amino-2-methylpropionate transaminase: Gabat (5576553).
* L-Glutamate <=> L-Glutamyl-tRNA(Glu). tRNA(Glu) + L-Glutamate + ATP <=> L-Glutamyl-tRNA(Glu) + Diphosphate + AMP (R05578, EC 6.1.1.17). Catalysed by glutamyl-tRNA synthetase: GluRS-m (5566937); bifunctional glutamyl/prolyl-tRNA synthetase: GluProRS (5567071).
* 5-Aminolevulinate <=> Porphobilinogen. 2 5-Aminolevulinate <=> Porphobilinogen + 2 H2O (R00036, EC 4.2.1.24). Catalysed by porphobilinogen synthase: 5574180.
* Porphobilinogen <=> Hydroxymethylbilane. 4 Porphobilinogen + H2O <=> Hydroxymethylbilane + 4 Ammonia (R00084, EC 2.5.1.61). Catalysed by hydroxymethylbilane synthase: l(3)02640 (5573216).
* Hydroxymethylbilane <=> Uroporphyrinogen III. Hydroxymethylbilane <=> Uroporphyrinogen III + H2O (R03165, EC 4.2.1.75). Catalysed by uroporphyrinogen-III synthase: 5573202.
* Isocitrate <=> 2-Oxoglutarate. Isocitrate + NAD+ <=> 2-Oxoglutarate + CO2 + NADH + H+ (R00709, EC 1.1.1.41). Catalysed by isocitrate dehydrogenase (NAD+): Idh3b (5572925), Idh3g (5573976), Idh3a (5577369).
* 3-Phospho-D-glycerate <=> 3-Phosphonooxypyruvate. 3-Phospho-D-glycerate + NAD+ <=> 3-Phosphonooxypyruvate + NADH + H+ (R01513, EC 1.1.1.95). Catalysed by D-3-phosphoglycerate dehydrogenase / 2-oxoglutarate reductase: 5566353.
* D-Ribose 5-phosphate <=> 5-Phospho-alpha-D-ribose 1-diphosphate. ATP + D-Ribose 5-phosphate <=> AMP + 5-Phospho-alpha-D-ribose 1-diphosphate (R01049, EC 2.7.6.1). Catalysed by ribose-phosphate pyrophosphokinase: Prps (5564225).
* L-2-Aminoadipate 6-semialdehyde <=> L-2-Aminoadipate. L-2-Aminoadipate 6-semialdehyde + NAD+ + H2O <=> L-2-Aminoadipate + NADH + H+ (R03102, EC 1.2.1.31). Catalysed by aldehyde dehydrogenase family 7 member A1: 110678056, 5575285.
* L-2-Aminoadipate 6-semialdehyde <=> L-2-Aminoadipate. L-2-Aminoadipate 6-semialdehyde + NADP+ + H2O <=> L-2-Aminoadipate + NADPH + H+ (R03103, EC 1.2.1.31). Catalysed by aldehyde dehydrogenase family 7 member A1: 110678056, 5575285.
* L-Serine <=> 5,10-Methylenetetrahydromethanopterin. L-Serine + 5,6,7,8-Tetrahydromethanopterin <=> 5,10-Methylenetetrahydromethanopterin + Glycine + H2O (R09099, EC 2.1.2.1). Catalysed by glycine hydroxymethyltransferase: Shmt.
* 2-Phospho-D-glycerate <=> 3-Phospho-D-glycerate (R01518, EC 5.4.2.11). Catalysed by 2,3-bisphosphoglycerate-dependent phosphoglycerate mutase: 5567423, 5569239.
* alpha-D-Glucose 6-phosphate <=> beta-D-Fructose 6-phosphate (R02740, EC 5.3.1.9). Catalysed by glucose-6-phosphate isomerase: Pgi.
* Homogentisate <=> 4-Maleylacetoacetate. Homogentisate + Oxygen <=> 4-Maleylacetoacetate (R02519, EC 1.13.11.5). Catalysed by homogentisate 1,2-dioxygenase: hgo (5578315).
* 4-Maleylacetoacetate <=> 4-Fumarylacetoacetate (R03181, EC 5.2.1.2). Catalysed by maleylacetoacetate isomerase: 5575604.
* 3-Fumarylpyruvate <=> Fumarate + Pyruvate. 3-Fumarylpyruvate + H2O <=> Fumarate + Pyruvate (R01085, EC 3.7.1.5). Catalysed by acylpyruvate hydrolase: 5578010.
* S-(Hydroxymethyl)glutathione <=> S-Formylglutathione. S-(Hydroxymethyl)glutathione + NAD+ <=> S-Formylglutathione + NADH + H+ (R06983, EC 1.1.1.284). Catalysed by S-(hydroxymethyl)glutathione dehydrogenase / alcohol dehydrogenase: 5568018, Fdh (5568019), 5568028.
* S-Formylglutathione <=> Formate. S-Formylglutathione + H2O <=> Formate + Glutathione (R00527, EC 3.1.2.12). Catalysed by S-formylglutathione hydrolase: 5579885.
* Xanthine <=> Urate. Xanthine + NAD+ + H2O <=> Urate + NADH + H+ (R02103, EC 1.17.1.4). Catalysed by xanthine dehydrogenase/oxidase: 23687731, 5564528, 5567568, 5573274, 5573280, 5573282, 5573294, 5573295, 5573296, 5573297, ry (5575671).
* Urate <=> 5-Hydroxyisourate. Urate + Oxygen + H2O <=> 5-Hydroxyisourate + Hydrogen peroxide (R02106, EC 1.7.3.3). Catalysed by urate oxidase: Uro (5573896).
* 5-Hydroxyisourate <=> 5-Hydroxy-2-oxo-4-ureido-2,5-dihydro-1H-imidazole-5-carboxylate. 5-Hydroxyisourate + H2O <=> 5-Hydroxy-2-oxo-4-ureido-2,5-dihydro-1H-imidazole-5-carboxylate (R06601, EC 3.5.2.17). Catalysed by 5-hydroxyisourate hydrolase: 110674823.
* (S)-Allantoin <=> Allantoate. (S)-Allantoin + H2O <=> Allantoate (R02425, EC 3.5.2.5). Catalysed by allantoinase: 5569474.
* Allantoate <=> (S)-Ureidoglycolate + Urea. Allantoate + H2O <=> (S)-Ureidoglycolate + Urea (R02422, EC 3.5.3.4). Catalysed by allantoicase: 5579205.
* Ammonia <=> L-Glutamine. ATP + L-Glutamate + Ammonia <=> ADP + Orthophosphate + L-Glutamine (R00253, EC 6.3.1.2). Catalysed by glutamine synthetase: Gs1 (5572786), Gs2 (5577984).
* 1,3,7-Trimethyluric acid <=> 3,6,8-Trimethylallantoin. 1,3,7-Trimethyluric acid + Oxygen + 2 H2O <=> 3,6,8-Trimethylallantoin + CO2 + Hydrogen peroxide (R07981, EC 1.7.3.3). Catalysed by urate oxidase: Uro.
* 3'-Phosphoadenylyl sulfate <=> Adenylyl sulfate. 3'-Phosphoadenylyl sulfate + H2O <=> Adenylyl sulfate + Orthophosphate (R00508, EC 3.1.3.7). Catalysed by 3'(2'), 5'-bisphosphate nucleotidase: 5565930; Golgi-resident PAP phosphatase: 110677190, 5565072.
* Sulfite <=> Sulfate. Sulfite + Oxygen + H2O <=> Sulfate + Hydrogen peroxide (R00533, EC 1.8.3.1). Catalysed by sulfite oxidase: shop (5563763).
* Hydrogen sulfide <=> S-Sulfanylglutathione. Hydrogen sulfide + Glutathione + Quinone <=> S-Sulfanylglutathione + Hydroquinone (R11929, EC 1.8.5.8). Catalysed by eukaryotic sulfide quinone oxidoreductase: Sqor (5573581).
* S-Sulfanylglutathione <=> Sulfite. S-Sulfanylglutathione + Oxygen + H2O <=> Glutathione + Sulfite (R08678, EC 1.13.11.18). Catalysed by sulfur dioxygenase: 5572308.
* Methanethiol <=> Hydrogen sulfide. Methanethiol + Oxygen + H2O <=> Hydrogen sulfide + Formaldehyde + Hydrogen peroxide (R01851, EC 1.8.3.4). Catalysed by methanethiol oxidase: 5572994.
* D-Glucose 1-phosphate <=> UDP-glucose. UTP + D-Glucose 1-phosphate <=> Diphosphate + UDP-glucose (R00289, EC 2.7.7.9). Catalysed by UTP--glucose-1-phosphate uridylyltransferase: UGP (5566725).
* UDP-glucose <=> UDP-glucuronate. UDP-glucose + H2O + 2 NAD+ <=> UDP-glucuronate + 2 NADH + 2 H+ (R00286, EC 1.1.1.22). Catalysed by UDPglucose 6-dehydrogenase: sgl (5574566).
* O-Phospho-L-serine <=> L-Serine. O-Phospho-L-serine + H2O <=> L-Serine + Orthophosphate (R00582, EC 3.1.3.3). Catalysed by phosphoserine phosphatase: aay (5568588).
* Ethanol <=> Acetaldehyde. Ethanol + NADP+ <=> Acetaldehyde + NADPH + H+ (R00746, EC 1.1.1.2). Catalysed by alcohol dehydrogenase (NADP+): 5577411.
* Ethanol <=> Acetaldehyde. Ethanol + NAD+ <=> Acetaldehyde + NADH + H+ (R00754, EC 1.1.1.1). Catalysed by S-(hydroxymethyl)glutathione dehydrogenase / alcohol dehydrogenase: 5568018, Fdh, 5568028.
* D-Fructose 1-phosphate <=> Glycerone phosphate. D-Fructose 1-phosphate <=> Glycerone phosphate + D-Glyceraldehyde (R02568, EC 4.1.2.13). Catalysed by fructose-bisphosphate aldolase, class I: Ald1.
* alpha-D-Glucose <=> beta-D-Glucose (R01602, EC 5.1.3.3). Catalysed by aldose 1-epimerase: 5573533.
* D-Glucono-1,5-lactone <=> D-Gluconic acid. D-Glucono-1,5-lactone + H2O <=> D-Gluconic acid (R01519, EC 3.1.1.17). Catalysed by gluconolactonase: 5566613, 5579904.
* beta-D-Glucose <=> beta-D-Glucose 6-phosphate. ATP + beta-D-Glucose <=> ADP + beta-D-Glucose 6-phosphate (R01600, EC 2.7.1.1). Catalysed by hexokinase: Hex-A (5571932).
* beta-D-Glucose <=> beta-D-Glucose 6-phosphate. beta-D-Glucose + ADP <=> beta-D-Glucose 6-phosphate + AMP (R09086, EC 2.7.1.147). Catalysed by ADP-dependent glucokinase: 110676244.
* alpha-D-Glucose <=> alpha-D-Glucose 6-phosphate. ATP + alpha-D-Glucose <=> ADP + alpha-D-Glucose 6-phosphate (R01786, EC 2.7.1.1). Catalysed by hexokinase: Hex-A.
* alpha-D-Glucose <=> alpha-D-Glucose 6-phosphate. alpha-D-Glucose + ADP <=> alpha-D-Glucose 6-phosphate + AMP (R09085, EC 2.7.1.147). Catalysed by ADP-dependent glucokinase: 110676244.
* D-Glucose 1-phosphate <=> alpha-D-Glucose 6-phosphate (R00959, EC 5.4.2.2). Catalysed by phosphoglucomutase: Pgm1 (5572750); phosphoglucomutase / phosphopentomutase: Pgm2a (5570907).
* Butanoyl-CoA <=> Crotonoyl-CoA. Butanoyl-CoA + FAD <=> FADH2 + Crotonoyl-CoA (R01175, EC 1.3.8.1). Catalysed by butyryl-CoA dehydrogenase: 110680419, 5564156, 5564158, 5566975.
* Benzoyl phosphate <=> Benzoate. Benzoyl phosphate + H2O <=> Benzoate + Orthophosphate (R01421, EC 3.6.1.7). Catalysed by acylphosphatase: 5570546, 5570911.
* Pyridoxamine <=> Pyridoxal. Pyridoxamine + H2O + Oxygen <=> Pyridoxal + Ammonia + Hydrogen peroxide (R01710, EC 1.4.3.5). Catalysed by pyridoxamine 5'-phosphate oxidase: 5575781.
* Pyridoxine <=> Pyridoxal. Pyridoxine + Oxygen <=> Pyridoxal + Hydrogen peroxide (R01711, EC 1.4.3.5). Catalysed by pyridoxamine 5'-phosphate oxidase: 5575781.
* L-Threonine <=> Glycine. L-Threonine <=> Glycine + Acetaldehyde (R00751, EC 4.1.2.48). Catalysed by threonine aldolase: 5567076.
* (S)-Lactate <=> Pyruvate. (S)-Lactate + NAD+ <=> Pyruvate + NADH + H+ (R00703, EC 1.1.1.27). Catalysed by L-lactate dehydrogenase: 5575706.
* epsilon-Caprolactone <=> 6-Hydroxyhexanoic acid. epsilon-Caprolactone + H2O <=> 6-Hydroxyhexanoic acid (R03751, EC 3.1.1.17). Catalysed by gluconolactonase: 5566613, 5579904.
* 6-Hydroxyhexanoic acid <=> Adipate semialdehyde. 6-Hydroxyhexanoic acid + NADP+ <=> Adipate semialdehyde + NADPH + H+ (R05231, EC 1.1.1.2). Catalysed by alcohol dehydrogenase (NADP+): 5577411.
* 3-Hydroxy-3-(4-methylpent-3-en-1-yl)glutaryl-CoA <=> 7-Methyl-3-oxo-6-octenoyl-CoA. 3-Hydroxy-3-(4-methylpent-3-en-1-yl)glutaryl-CoA <=> 7-Methyl-3-oxo-6-octenoyl-CoA + Acetate (R08090, EC 4.1.3.4). Catalysed by hydroxymethylglutaryl-CoA lyase: 5573392.
* 3-Hydroxy-5-methylhex-4-enoyl-CoA <=> 5-Methyl-3-oxo-4-hexenoyl-CoA. 3-Hydroxy-5-methylhex-4-enoyl-CoA + NAD+ <=> 5-Methyl-3-oxo-4-hexenoyl-CoA + NADH + H+ (R08094, EC 1.1.1.35). Catalysed by 3-hydroxyacyl-CoA dehydrogenase: 5576217.
* O-Phospho-L-serine <=> 3-Phosphonooxypyruvate. O-Phospho-L-serine + 2-Oxoglutarate <=> 3-Phosphonooxypyruvate + L-Glutamate (R04173, EC 2.6.1.52). Catalysed by phosphoserine aminotransferase: 5576518.
* Chloroacetaldehyde <=> Chloroacetic acid. Chloroacetaldehyde + NAD+ + H2O <=> Chloroacetic acid + NADH + H+ (R05286, EC 1.2.1.3). Catalysed by aldehyde dehydrogenase (NAD+): 5563729, Aldh, 5572673, 5575933.
* trans-3-Chloro-2-propene-1-ol <=> trans-3-Chloroallyl aldehyde. trans-3-Chloro-2-propene-1-ol + NAD+ <=> trans-3-Chloroallyl aldehyde + NADH + H+ (R05233, EC 1.1.1.1). Catalysed by S-(hydroxymethyl)glutathione dehydrogenase / alcohol dehydrogenase: 5568018, Fdh, 5568028.
* trans-3-Chloroallyl aldehyde <=> trans-3-Chloroacrylic acid. trans-3-Chloroallyl aldehyde + H2O <=> trans-3-Chloroacrylic acid + 2 H+ (R05237, EC 1.2.1.3). Catalysed by aldehyde dehydrogenase (NAD+): 5563729, Aldh, 5572673, 5575933.
* cis-3-Chloro-2-propene-1-ol <=> cis-3-Chloroallyl aldehyde. cis-3-Chloro-2-propene-1-ol + NAD+ <=> cis-3-Chloroallyl aldehyde + NADH + H+ (R05234, EC 1.1.1.1). Catalysed by S-(hydroxymethyl)glutathione dehydrogenase / alcohol dehydrogenase: 5568018, Fdh, 5568028.
* cis-3-Chloroallyl aldehyde <=> cis-3-Chloroacrylic acid. cis-3-Chloroallyl aldehyde + H2O <=> cis-3-Chloroacrylic acid + 2 H+ (R05238, EC 1.2.1.3). Catalysed by aldehyde dehydrogenase (NAD+): 5563729, Aldh, 5572673, 5575933.
* Phenylacetaldehyde <=> Phenylacetic acid. Phenylacetaldehyde + NAD+ + H2O <=> Phenylacetic acid + NADH + H+ (R02536, EC 1.2.1.5). Catalysed by aldehyde dehydrogenase (NAD(P)+): Aldh-III.
* Phenylacetaldehyde <=> Phenylacetic acid. Phenylacetaldehyde + NADP+ + H2O <=> Phenylacetic acid + NADPH + H+ (R02537, EC 1.2.1.5). Catalysed by aldehyde dehydrogenase (NAD(P)+): Aldh-III.
* 1-Hydroxymethylnaphthalene <=> 1-Naphthaldehyde. 1-Hydroxymethylnaphthalene + NAD+ <=> 1-Naphthaldehyde + NADH + H+ (R06917, EC 1.1.1.1). Catalysed by S-(hydroxymethyl)glutathione dehydrogenase / alcohol dehydrogenase: 5568018, Fdh, 5568028.
* (2-Naphthyl)methanol <=> 2-Naphthaldehyde. (2-Naphthyl)methanol + NAD+ <=> 2-Naphthaldehyde + NADH + H+ (R06927, EC 1.1.1.1). Catalysed by S-(hydroxymethyl)glutathione dehydrogenase / alcohol dehydrogenase: 5568018, Fdh, 5568028.
* L-Fuconate <=> 2-Dehydro-3-deoxy-L-fuconate. L-Fuconate <=> 2-Dehydro-3-deoxy-L-fuconate + H2O (R03688, EC 4.2.1.68). Catalysed by L-fuconate dehydratase: 5570500.

[Other genes on the map]
* Amacr (5577547): alpha-methylacyl-CoA racemase [K01796; EC 5.1.99.4]

[Modules complete in this genome]
* Pentose phosphate pathway (Pentose phosphate cycle) (M00004)
* Pentose phosphate pathway, oxidative phase, glucose-6P => ribulose-5P (M00006)
* Pentose phosphate pathway, non-oxidative phase, fructose-6P => ribose-5P (M00007)
